# Biosynthesis of cofactors - Allobosea vestrisii (part 2 of 2)
KEGG pathway bves01240
Organism: Allobosea vestrisii (Prokaryotes > Bacteria > Alphaproteobacteria > Allobosea)
Projected from a reference pathway through KEGG orthologs, so not all of it need apply to this organism.

## Pimeloyl-ACP biosynthesis, BioC-BioH pathway, malonyl-ACP => pimeloyl-ACP (module M00572, partly present)
(4) 3-Hydroxyglutaryl-[acp] methyl ester => Enoylglutaryl-[acp] methyl ester. 3-Hydroxyglutaryl-[acp] methyl ester <=> Enoylglutaryl-[acp] methyl ester + H2O (R10117, EC 4.2.1.59). Catalysed by 3-hydroxyacyl-[acyl-carrier-protein] dehydratase: fabZ (QO058_01915), QO058_15680.
(5) Enoylglutaryl-[acp] methyl ester => Glutaryl-[acp] methyl ester. Enoylglutaryl-[acp] methyl ester + NADPH + H+ <=> Glutaryl-[acp] methyl ester + NADP+ (R10118, EC 1.3.1.10). Catalysed by enoyl-[acyl-carrier protein] reductase I: fabI (QO058_12005), fabI (QO058_19575).
(6) Glutaryl-[acp] methyl ester => 3-Ketopimeloyl-[acp] methyl ester. Glutaryl-[acp] methyl ester + Malonyl-[acyl-carrier protein] <=> 3-Ketopimeloyl-[acp] methyl ester + CO2 + Acyl-carrier protein (R10119, EC 2.3.1.179, 2.3.1.41). Catalysed by 3-oxoacyl-[acyl-carrier-protein] synthase I: fabB; 3-oxoacyl-[acyl-carrier-protein] synthase II: fabF, QO058_15685, QO058_15690.
(7) 3-Ketopimeloyl-[acp] methyl ester => 3-Hydroxypimeloyl-[acp] methyl ester. 3-Ketopimeloyl-[acp] methyl ester + NADPH + H+ <=> 3-Hydroxypimeloyl-[acp] methyl ester + NADP+ (R10120, EC 1.1.1.100). Catalysed by 3-oxoacyl-[acyl-carrier protein] reductase: fabG, QO058_05055, QO058_06145, QO058_07040, QO058_15695, QO058_18610, QO058_20165, QO058_20275.
(8) 3-Hydroxypimeloyl-[acp] methyl ester => Enoylpimeloyl-[acp] methyl ester. 3-Hydroxypimeloyl-[acp] methyl ester <=> Enoylpimeloyl-[acp] methyl ester + H2O (R10121, EC 4.2.1.59). Catalysed by 3-hydroxyacyl-[acyl-carrier-protein] dehydratase: fabZ, QO058_15680.
(9) Enoylpimeloyl-[acp] methyl ester => Pimeloyl-[acyl-carrier protein] methyl ester. Enoylpimeloyl-[acp] methyl ester + NADPH + H+ <=> Pimeloyl-[acyl-carrier protein] methyl ester + NADP+ (R10122, EC 1.3.1.10). Catalysed by enoyl-[acyl-carrier protein] reductase I: fabI.
(10) Pimeloyl-[acyl-carrier protein] methyl ester => Pimeloyl-[acyl-carrier protein]. Reaction R09725. No gene is listed for this step.

## De novo pyrimidine biosynthesis, glutamine (+ PRPP) => UMP (module M00051, partly present)
(1) L-Glutamine => Carbamoyl phosphate. 2 ATP + L-Glutamine + HCO3- + H2O <=> 2 ADP + Orthophosphate + L-Glutamate + Carbamoyl phosphate (R00575, EC 6.3.5.5). Catalysed by carbamoyl-phosphate synthase large subunit: carB (QO058_06585).
(2) Carbamoyl phosphate => N-Carbamoyl-L-aspartate. Carbamoyl phosphate + L-Aspartate <=> Orthophosphate + N-Carbamoyl-L-aspartate (R01397, EC 2.1.3.2). Catalysed by aspartate carbamoyltransferase catalytic subunit: QO058_00675.
(3) N-Carbamoyl-L-aspartate => (S)-Dihydroorotate. (S)-Dihydroorotate + H2O <=> N-Carbamoyl-L-aspartate (R01993, EC 3.5.2.3). Catalysed by dihydroorotase: pyrC (QO058_00685), QO058_24760, pyrC (QO058_26625).
(4) (S)-Dihydroorotate => Orotate. (S)-Dihydroorotate + Quinone <=> Orotate + Hydroquinone (R01868, EC 1.3.5.2). Catalysed by dihydroorotate dehydrogenase: QO058_21695. Alternatively: (S)-Dihydroorotate + NAD+ <=> Orotate + H+ + NADH (R01869, EC 1.3.1.14). Catalysed by dihydroorotate dehydrogenase electron transfer subunit: QO058_10545; dihydroorotate dehydrogenase (NAD+) catalytic subunit: QO058_10540.
(5) Orotate + 5-Phospho-alpha-D-ribose 1-diphosphate => Orotidine 5'-phosphate. Orotidine 5'-phosphate + Diphosphate <=> Orotate + 5-Phospho-alpha-D-ribose 1-diphosphate (R01870, EC 2.4.2.10). Catalysed by orotate phosphoribosyltransferase: QO058_10530, QO058_26620.
(6) Orotidine 5'-phosphate => UMP. Orotidine 5'-phosphate <=> UMP + CO2 (R00965, EC 4.1.1.23). Catalysed by orotidine-5'-phosphate decarboxylase: pyrF (QO058_21550).

## Ubiquinone biosynthesis, prokaryotes, chorismate (+ polyprenyl-PP) => ubiquinol (module M00117, partly present)
(1) Chorismate <=> 4-Hydroxybenzoate. Reaction R01302. No gene is listed for this step.
(2) 4-Hydroxybenzoate + all-trans-Polyprenyl diphosphate => 4-Hydroxy-3-polyprenylbenzoate. all-trans-Polyprenyl diphosphate + 4-Hydroxybenzoate <=> 4-Hydroxy-3-polyprenylbenzoate + Diphosphate (R05000, EC 2.5.1.39). Catalysed by 4-hydroxybenzoate polyprenyltransferase: ubiA (QO058_22795).
(3) 4-Hydroxy-3-polyprenylbenzoate => 2-Polyprenylphenol. 2-Polyprenylphenol + CO2 <=> 4-Hydroxy-3-polyprenylbenzoate (R04985, EC 4.1.1.98). Catalysed by flavin prenyltransferase: QO058_30910.
(4) 2-Polyprenylphenol => 2-Polyprenyl-6-hydroxyphenol. Reaction R08768. No gene is listed for this step.
(5) 2-Polyprenyl-6-hydroxyphenol => 2-Polyprenyl-6-methoxyphenol. 2-Polyprenyl-6-hydroxyphenol + S-Adenosyl-L-methionine <=> 2-Polyprenyl-6-methoxyphenol + S-Adenosyl-L-homocysteine (R08769, EC 2.1.1.222). Catalysed by 2-polyprenyl-6-hydroxyphenyl methylase / 3-demethylubiquinone-9 3-methyltransferase: QO058_04830, ubiG (QO058_26705).
(6) 2-Polyprenyl-6-methoxyphenol => 2-Methoxy-6-all-trans-polyprenyl-1,4-benzoquinol. 2-Polyprenyl-6-methoxyphenol + Oxygen <=> 2-Methoxy-6-all-trans-polyprenyl-1,4-benzoquinol + H2O (R12658, EC 1.14.13.-). Catalysed by 2-octaprenyl-6-methoxyphenol hydroxylase: QO058_01090, QO058_15855.
(7) 2-Methoxy-6-all-trans-polyprenyl-1,4-benzoquinol => 5-Methoxy-2-methyl-3-(all-trans-polyprenyl)benzene-1,4-diol. S-Adenosyl-L-methionine + 2-Methoxy-6-all-trans-polyprenyl-1,4-benzoquinol <=> S-Adenosyl-L-homocysteine + 5-Methoxy-2-methyl-3-(all-trans-polyprenyl)benzene-1,4-diol (R09737, EC 2.1.1.201). Catalysed by demethylmenaquinone methyltransferase / 2-methoxy-6-polyprenyl-1,4-benzoquinol methylase: ubiE (QO058_16565).
(8) 5-Methoxy-2-methyl-3-(all-trans-polyprenyl)benzene-1,4-diol => 3-Demethylubiquinol. Reaction R12067. No gene is listed for this step.
(9) 3-Demethylubiquinol => Ubiquinol. S-Adenosyl-L-methionine + 3-Demethylubiquinol <=> S-Adenosyl-L-homocysteine + Ubiquinol (R12657, EC 2.1.1.64). Catalysed by 2-polyprenyl-6-hydroxyphenyl methylase / 3-demethylubiquinone-9 3-methyltransferase: QO058_04830, ubiG.

## NAD biosynthesis, tryptophan => quinolinate => NAD (module M00912, partly present)
(1) L-Tryptophan => L-Formylkynurenine. L-Tryptophan + Oxygen <=> L-Formylkynurenine (R00678, EC 1.13.11.11). Catalysed by tryptophan 2,3-dioxygenase: kynA (QO058_23835).
(2) L-Formylkynurenine => L-Kynurenine. L-Formylkynurenine + H2O <=> Formate + L-Kynurenine (R01959, EC 3.5.1.9). Catalysed by arylformamidase: QO058_12390, QO058_12440, QO058_25150.
(3) L-Kynurenine => 3-Hydroxy-L-kynurenine. Reaction R01960. No gene is listed for this step.
(4) 3-Hydroxy-L-kynurenine => 3-Hydroxyanthranilate. Reaction R02668. No gene is listed for this step.
(5) 3-Hydroxyanthranilate => 2-Amino-3-carboxymuconate semialdehyde. 3-Hydroxyanthranilate + Oxygen <=> 2-Amino-3-carboxymuconate semialdehyde (R02665, EC 1.13.11.6). Catalysed by 3-hydroxyanthranilate 3,4-dioxygenase: QO058_12470.
(6) 2-Amino-3-carboxymuconate semialdehyde => Quinolinate. Quinolinate + H2O <=> 2-Amino-3-carboxymuconate semialdehyde (R04293). Non-enzymatic.
(7) Quinolinate => Nicotinate D-ribonucleotide. Nicotinate D-ribonucleotide + Diphosphate + CO2 <=> Quinolinate + 5-Phospho-alpha-D-ribose 1-diphosphate (R03348, EC 2.4.2.19). Catalysed by nicotinate-nucleotide pyrophosphorylase (carboxylating): nadC (QO058_17400).
(8) Nicotinate D-ribonucleotide => Deamino-NAD+. ATP + Nicotinate D-ribonucleotide <=> Diphosphate + Deamino-NAD+ (R03005, EC 2.7.7.18). Catalysed by nicotinate-nucleotide adenylyltransferase: QO058_13415.
(9) Deamino-NAD+ => NAD+. ATP + Deamino-NAD+ + Ammonia <=> AMP + Diphosphate + NAD+ (R00189, EC 6.3.1.5). Catalysed by NAD+ synthase: QO058_26155.

## Thiamine biosynthesis, prokaryotes, AIR (+ DXP/glycine) => TMP/TPP (module M00895, partly present)
(1) Sulfur-carrier protein => Adenylyl-[sulfur-carrier protein]. Reaction R07459. No gene is listed for this step.
(2) Adenylyl-[sulfur-carrier protein] => Thiocarboxy-[sulfur-carrier protein]. Reaction R07461. No gene is listed for this step.
(3) New starting compound: Glycine => Iminoglycine. Glycine + Oxygen <=> Iminoglycine + Hydrogen peroxide (R07463, EC 1.4.3.19). Catalysed by glycine oxidase: thiO (QO058_17800).
(4) 1-Deoxy-D-xylulose 5-phosphate + Iminoglycine + Thiocarboxy-[sulfur-carrier protein] => 2-[(2R,5Z)-2-Carboxy-4-methylthiazol-5(2H)-ylidene]ethyl phosphate. 1-Deoxy-D-xylulose 5-phosphate + Iminoglycine + Thiocarboxy-[sulfur-carrier protein] <=> 2-[(2R,5Z)-2-Carboxy-4-methylthiazol-5(2H)-ylidene]ethyl phosphate + Sulfur-carrier protein + 2 H2O (R10247, EC 2.8.1.10). Catalysed by thiazole synthase: QO058_17810.
(5) 2-[(2R,5Z)-2-Carboxy-4-methylthiazol-5(2H)-ylidene]ethyl phosphate => 2-(2-Carboxy-4-methylthiazol-5-yl)ethyl phosphate. Reaction R09977. No gene is listed for this step.
(6) New starting compound: Aminoimidazole ribotide => 4-Amino-2-methyl-5-(phosphooxymethyl)pyrimidine. Aminoimidazole ribotide + S-Adenosyl-L-methionine <=> 4-Amino-2-methyl-5-(phosphooxymethyl)pyrimidine + 5'-Deoxyadenosine + L-Methionine + Formate + CO (R03472, EC 4.1.99.17). Catalysed by phosphomethylpyrimidine synthase: thiC (QO058_17795).
(7) 4-Amino-2-methyl-5-(phosphooxymethyl)pyrimidine => 4-Amino-5-hydroxymethyl-2-methylpyrimidine diphosphate. ATP + 4-Amino-2-methyl-5-(phosphooxymethyl)pyrimidine <=> ADP + 4-Amino-5-hydroxymethyl-2-methylpyrimidine diphosphate (R04509, EC 2.7.4.7). Catalysed by hydroxymethylpyrimidine/phosphomethylpyrimidine kinase: thiD (QO058_25240).
(8) 4-Amino-5-hydroxymethyl-2-methylpyrimidine diphosphate + 2-(2-Carboxy-4-methylthiazol-5-yl)ethyl phosphate => Thiamin monophosphate. 4-Amino-5-hydroxymethyl-2-methylpyrimidine diphosphate + 2-(2-Carboxy-4-methylthiazol-5-yl)ethyl phosphate <=> Thiamin monophosphate + Diphosphate + CO2 (R10712, EC 2.5.1.3). Catalysed by thiamine-phosphate pyrophosphorylase: QO058_07470, thiE (QO058_17825).
(9) Thiamin monophosphate => Thiamin diphosphate. ATP + Thiamin monophosphate <=> ADP + Thiamin diphosphate (R00617, EC 2.7.4.16). Catalysed by thiamine-monophosphate kinase: thiL (QO058_27095).

## Pyridoxal phosphate biosynthesis, erythrose-4P => pyridoxal-P (module M00124, partly present)
(1) D-Erythrose 4-phosphate <=> 4-Phospho-D-erythronate. Reaction R01825. No gene is listed for this step.
(2) 4-Phospho-D-erythronate <=> 2-Oxo-3-hydroxy-4-phosphobutanoate. Reaction R04210. No gene is listed for this step.
(3) 2-Oxo-3-hydroxy-4-phosphobutanoate <=> O-Phospho-4-hydroxy-L-threonine. O-Phospho-4-hydroxy-L-threonine + 2-Oxoglutarate <=> 2-Oxo-3-hydroxy-4-phosphobutanoate + L-Glutamate (R05085, EC 2.6.1.52). Catalysed by phosphoserine aminotransferase: QO058_08120.
(4) O-Phospho-4-hydroxy-L-threonine => 2-Amino-3-oxo-4-phosphonooxybutyrate. O-Phospho-4-hydroxy-L-threonine + NAD+ <=> 2-Amino-3-oxo-4-phosphonooxybutyrate + NADH + H+ (R05681, EC 1.1.1.262). Catalysed by 4-hydroxythreonine-4-phosphate dehydrogenase: pdxA (QO058_00430), QO058_24260.
(5) 2-Amino-3-oxo-4-phosphonooxybutyrate => 3-Amino-2-oxopropyl phosphate. 2-Amino-3-oxo-4-phosphonooxybutyrate <=> 3-Amino-2-oxopropyl phosphate + CO2 (R07406, EC 1.1.1.262). Catalysed by 4-hydroxythreonine-4-phosphate dehydrogenase: pdxA, QO058_24260.
(6) 3-Amino-2-oxopropyl phosphate => Pyridoxine phosphate. 3-Amino-2-oxopropyl phosphate + 1-Deoxy-D-xylulose 5-phosphate <=> Pyridoxine phosphate + Orthophosphate + 2 H2O (R05838, EC 2.6.99.2). Catalysed by pyridoxine 5-phosphate synthase: QO058_26900.
(7) Pyridoxine phosphate => Pyridoxal phosphate. Pyridoxine phosphate + Oxygen <=> Hydrogen peroxide + Pyridoxal phosphate (R00278, EC 1.4.3.5). Catalysed by pyridoxamine 5'-phosphate oxidase: pdxH (QO058_12020).

## Pantothenate biosynthesis, valine/L-aspartate => pantothenate (module M00119, partly present)
(1) L-Valine <=> 3-Methyl-2-oxobutanoic acid. L-Valine + 2-Oxoglutarate <=> 3-Methyl-2-oxobutanoic acid + L-Glutamate (R01214, EC 2.6.1.42). Catalysed by branched-chain amino acid aminotransferase: QO058_06725, QO058_23450, QO058_27785.
(2) 3-Methyl-2-oxobutanoic acid => 2-Dehydropantoate. 5,10-Methylenetetrahydrofolate + 3-Methyl-2-oxobutanoic acid + H2O <=> Tetrahydrofolate + 2-Dehydropantoate (R01226, EC 2.1.2.11). Catalysed by 3-methyl-2-oxobutanoate hydroxymethyltransferase: panB (QO058_00670).
(3) 2-Dehydropantoate => (R)-Pantoate. (R)-Pantoate + NADP+ <=> 2-Dehydropantoate + NADPH + H+ (R02472, EC 1.1.1.169). Catalysed by 2-dehydropantoate 2-reductase: QO058_06350, QO058_10385, QO058_17735, QO058_29275.
(4) New starting compound: L-Aspartate => beta-Alanine. Reaction R00489. No gene is listed for this step.
(5) (R)-Pantoate + beta-Alanine => Pantothenate. ATP + (R)-Pantoate + beta-Alanine <=> AMP + Diphosphate + Pantothenate (R02473, EC 6.3.2.1). Catalysed by pantoate--beta-alanine ligase: panC (QO058_03175).

## Further reactions
1,4-Dihydroxy-2-naphthoyl-CoA => 1,4-Dihydroxy-2-naphthoate. 1,4-Dihydroxy-2-naphthoyl-CoA + H2O <=> 1,4-Dihydroxy-2-naphthoate + CoA (R07262, EC 3.1.2.28). Catalysed by 1,4-dihydroxy-2-naphthoyl-CoA hydrolase: QO058_30865.
Demethylmenaquinol => Menaquinol. Demethylmenaquinol + S-Adenosyl-L-methionine <=> Menaquinol + S-Adenosyl-L-homocysteine (R09736, EC 2.1.1.163). Catalysed by demethylmenaquinone methyltransferase / 2-methoxy-6-polyprenyl-1,4-benzoquinol methylase: ubiE.
Coproporphyrin III => Fe-coproporphyrin III. Fe-coproporphyrin III + 2 H+ <=> Coproporphyrin III + Fe2+ (R11329, EC 4.99.1.9). Catalysed by protoporphyrin/coproporphyrin ferrochelatase: hemH.
D-Fructose 6-phosphate => D-Mannose 6-phosphate. D-Mannose 6-phosphate <=> D-Fructose 6-phosphate (R00772, EC 5.3.1.8). Catalysed by mannose-6-phosphate isomerase: QO058_10050.
GDP-mannose <=> GDP-L-galactose (R00889, EC 5.1.3.18). Catalysed by GDP-D-mannose 3', 5'-epimerase: QO058_29005.
Glycine => 5-Aminolevulinate. Succinyl-CoA + Glycine <=> 5-Aminolevulinate + CoA + CO2 (R00830, EC 2.3.1.37). Catalysed by 5-aminolevulinate synthase: hemA (QO058_16045).
Sirohydrochlorin => Siroheme. Siroheme + 2 H+ <=> Fe2+ + Sirohydrochlorin (R02864, EC 4.99.1.4). Catalysed by uroporphyrin-III C-methyltransferase / precorrin-2 dehydrogenase / sirohydrochlorin ferrochelatase: cysG.
D-Glucose 1-phosphate => UDP-glucose. UTP + D-Glucose 1-phosphate <=> Diphosphate + UDP-glucose (R00289, EC 2.7.7.9). Catalysed by UTP--glucose-1-phosphate uridylyltransferase: QO058_15160.
UDP-glucose => UDP-glucuronate. UDP-glucose + H2O + 2 NAD+ <=> UDP-glucuronate + 2 NADH + 2 H+ (R00286, EC 1.1.1.22). Catalysed by UDPglucose 6-dehydrogenase: QO058_24695.
L-Gulonate => L-Gulono-1,4-lactone. L-Gulono-1,4-lactone + H2O <=> L-Gulonate (R02933, EC 3.1.1.17). Catalysed by gluconolactonase: QO058_02340, QO058_11100, QO058_16470, QO058_24545.
D-4'-Phosphopantothenate => (R)-4'-Phosphopantothenoyl-L-cysteine. CTP + D-4'-Phosphopantothenate + L-Cysteine <=> CMP + Diphosphate + (R)-4'-Phosphopantothenoyl-L-cysteine (R04231, EC 6.3.2.5). Catalysed by phosphopantothenoylcysteine decarboxylase / phosphopantothenate---cysteine ligase: QO058_18325.
(R)-4'-Phosphopantothenoyl-L-cysteine => Pantetheine 4'-phosphate. (R)-4'-Phosphopantothenoyl-L-cysteine <=> Pantetheine 4'-phosphate + CO2 (R03269, EC 4.1.1.36). Catalysed by phosphopantothenoylcysteine decarboxylase / phosphopantothenate---cysteine ligase: QO058_18325.
Thiamin monophosphate => Thiamine. Thiamin monophosphate + H2O <=> Thiamine + Orthophosphate (R02135, EC 3.1.3.1). Catalysed by alkaline phosphatase: QO058_08295.
Pantothenate => D-4'-Phosphopantothenate. ATP + Pantothenate <=> ADP + D-4'-Phosphopantothenate (R03018, EC 2.7.1.33). Catalysed by type I pantothenate kinase: coaA (QO058_16320).
Dephospho-CoA => CoA. ATP + Dephospho-CoA <=> ADP + CoA (R00130, EC 2.7.1.24). Catalysed by dephospho-CoA kinase: coaE (QO058_16000).
3-Aminopropanal => beta-Alanine. 3-Aminopropanal + NAD+ + H2O <=> beta-Alanine + NADH + H+ (R00904, EC 1.2.1.3). Catalysed by aldehyde dehydrogenase (NAD+): QO058_11695, QO058_24170, QO058_26035.
Chorismate => 4-Amino-4-deoxychorismate. Chorismate + L-Glutamine <=> 4-Amino-4-deoxychorismate + L-Glutamate (R01716, EC 2.6.1.85). Catalysed by para-aminobenzoate synthetase / 4-amino-4-deoxychorismate lyase: QO058_12725.
4-Amino-4-deoxychorismate => 4-Aminobenzoate. 4-Amino-4-deoxychorismate <=> 4-Aminobenzoate + Pyruvate (R05553, EC 4.1.3.38). Catalysed by para-aminobenzoate synthetase / 4-amino-4-deoxychorismate lyase: QO058_12725.
Phylloquinone => Phylloquinol. Phylloquinone + NADH + H+ <=> Phylloquinol + NAD+ (R03816, EC 1.6.5.2). Catalysed by NAD(P)H dehydrogenase (quinone): QO058_08175, QO058_20610; NAD(P)H dehydrogenase (quinone): wrbA (QO058_06290).
Heme => Heme O. Heme + H2O + trans,trans-Farnesyl diphosphate <=> Heme O + Diphosphate (R07411, EC 2.5.1.141). Catalysed by heme o synthase: QO058_22970.
GTP => 7,8-Dihydroneopterin 3'-triphosphate. GTP + H2O <=> 7,8-Dihydroneopterin 3'-triphosphate + Formate (R00424, EC 3.5.4.16). Catalysed by GTP cyclohydrolase IA: folE.
4-Methyl-5-(2-phosphooxyethyl)thiazole + 4-Amino-5-hydroxymethyl-2-methylpyrimidine diphosphate => Thiamin monophosphate. 4-Amino-5-hydroxymethyl-2-methylpyrimidine diphosphate + 4-Methyl-5-(2-phosphooxyethyl)thiazole <=> Diphosphate + Thiamin monophosphate (R03223, EC 2.5.1.3). Catalysed by thiamine-phosphate pyrophosphorylase: QO058_07470, thiE.
Menaquinone => Menaquinol. Menaquinone + H+ + NADH <=> Menaquinol + NAD+ (R02964, EC 1.6.5.2). Catalysed by NAD(P)H dehydrogenase (quinone): QO058_08175, QO058_20610; NAD(P)H dehydrogenase (quinone): wrbA.
Dihydrofolate <=> Folate. Dihydrofolate + NAD+ <=> Folate + NADH + H+ (R02235, EC 1.5.1.3). Catalysed by dihydrofolate reductase: QO058_05545.
Folate => Tetrahydrofolate. Tetrahydrofolate + 2 NAD+ <=> Folate + 2 NADH + 2 H+ (R00937, EC 1.5.1.3). Catalysed by dihydrofolate reductase: QO058_05545.
Tetrahydrofolate <=> THF-L-glutamate. ATP + Tetrahydrofolate + L-Glutamate <=> ADP + Orthophosphate + THF-L-glutamate (R00942, EC 6.3.2.17). Catalysed by dihydrofolate synthase / folylpolyglutamate synthase: QO058_17545.
Folate => Tetrahydrofolate. Tetrahydrofolate + 2 NADP+ <=> Folate + 2 NADPH + 2 H+ (R00940, EC 1.5.1.3). Catalysed by dihydrofolate reductase: QO058_05545.
Dihydrofolate <=> Folate. Dihydrofolate + NADP+ <=> Folate + NADPH + H+ (R02236, EC 1.5.1.3). Catalysed by dihydrofolate reductase: QO058_05545.
UDP-glucuronate <=> UDP-D-galacturonate (R01385, EC 5.1.3.6). Catalysed by UDP-glucuronate 4-epimerase: QO058_06195.
Thiamine => 5-(2-Hydroxyethyl)-4-methylthiazole + 4-Amino-5-hydroxymethyl-2-methylpyrimidine. Thiamine + H2O <=> 4-Amino-5-hydroxymethyl-2-methylpyrimidine + 5-(2-Hydroxyethyl)-4-methylthiazole + H+ (R02133, EC 3.5.99.2). Catalysed by thiaminase (transcriptional activator TenA): QO058_02240, QO058_03930.
4-Amino-5-hydroxymethyl-2-methylpyrimidine => 4-Amino-2-methyl-5-(phosphooxymethyl)pyrimidine. ATP + 4-Amino-5-hydroxymethyl-2-methylpyrimidine <=> ADP + 4-Amino-2-methyl-5-(phosphooxymethyl)pyrimidine (R03471, EC 2.7.1.49). Catalysed by hydroxymethylpyrimidine/phosphomethylpyrimidine kinase: thiD.
5-(2-Hydroxyethyl)-4-methylthiazole => 4-Methyl-5-(2-phosphooxyethyl)thiazole. ATP + 5-(2-Hydroxyethyl)-4-methylthiazole <=> ADP + 4-Methyl-5-(2-phosphooxyethyl)thiazole (R04448, EC 2.7.1.50). Catalysed by hydroxyethylthiazole kinase: QO058_17820.
Enzyme N6-(dihydrolipoyl)lysine <=> Enzyme N6-(lipoyl)lysine. Enzyme N6-(dihydrolipoyl)lysine + NAD+ <=> Enzyme N6-(lipoyl)lysine + NADH + H+ (R07618, EC 1.8.1.4). Catalysed by dihydrolipoyl dehydrogenase: lpdA (QO058_00940), lpdA (QO058_09040), lpdA (QO058_13795).
Pyridoxal <=> Pyridoxal phosphate. ATP + Pyridoxal <=> ADP + Pyridoxal phosphate (R00174, EC 2.7.1.35). Catalysed by pyridoxine kinase: pdxY (QO058_05365).
L-Methionine => S-Adenosyl-L-methionine. Orthophosphate + Diphosphate + S-Adenosyl-L-methionine <=> ATP + L-Methionine + H2O (R00177, EC 2.5.1.6). Catalysed by S-adenosylmethionine synthetase: metK (QO058_16160).
Nicotinamide => Nicotinate. Nicotinamide + H2O <=> Nicotinate + Ammonia (R01268, EC 3.5.1.19). Catalysed by nicotinamidase/pyrazinamidase: pncA (QO058_02010).
Nicotinate => Nicotinate D-ribonucleotide. Nicotinate D-ribonucleotide + Diphosphate + ADP + Orthophosphate <=> Nicotinate + 5-Phospho-alpha-D-ribose 1-diphosphate + ATP + H2O + H+ (R01724, EC 6.3.4.21). Catalysed by nicotinate phosphoribosyltransferase: pncB (QO058_08840).
Cob(I)alamin => Cobamide coenzyme. ATP + Cob(I)alamin <=> Triphosphate + Cobamide coenzyme (R01492, EC 2.5.1.17). Catalysed by cob(I)alamin adenosyltransferase: QO058_14790; cob(I)alamin adenosyltransferase: cobO.
Pyridoxine <=> Pyridoxine phosphate. ATP + Pyridoxine <=> ADP + Pyridoxine phosphate (R01909, EC 2.7.1.35). Catalysed by pyridoxine kinase: pdxY.
3-(4-Hydroxyphenyl)pyruvate => Homogentisate. 3-(4-Hydroxyphenyl)pyruvate + Oxygen <=> Homogentisate + CO2 (R02521, EC 1.13.11.27). Catalysed by 4-hydroxyphenylpyruvate dioxygenase: hppD (QO058_14800).
L-Cysteine => [Enzyme]-S-sulfanylcysteine. [Enzyme]-cysteine + L-Cysteine <=> [Enzyme]-S-sulfanylcysteine + L-Alanine (R07460, EC 2.8.1.7). Catalysed by cysteine desulfurase: QO058_02130.
Reduced FMN => Dimethylbenzimidazole. Reduced FMN + Oxygen <=> Dimethylbenzimidazole + D-Erythrose 4-phosphate + H2O (R09083, EC 1.13.11.79). Catalysed by 5,6-dimethylbenzimidazole synthase: bluB (QO058_18350).
7,8-Dihydrobiopterin => Tetrahydrobiopterin. Tetrahydrobiopterin + NADP+ <=> 7,8-Dihydrobiopterin + NADPH + H+ (R11765, EC 1.5.1.3). Catalysed by dihydrofolate reductase: QO058_05545.
THF-polyglutamate <=> THF-polyglutamate. ATP + THF-polyglutamate(n) + L-Glutamate <=> ADP + Orthophosphate + THF-polyglutamate(n+1) (R04241, EC 6.3.2.17). Catalysed by dihydrofolate synthase / folylpolyglutamate synthase: QO058_17545.

## Modules complete in this genome
Tetrahydrofolate biosynthesis, GTP => THF (M00126)
Adenine ribonucleotide biosynthesis, IMP => ADP,ATP (M00049)
Pyrimidine ribonucleotide biosynthesis, UMP => UDP/UTP,CDP/CTP (M00052)
C1-unit interconversion, prokaryotes (M00140)
Glutathione biosynthesis, glutamate => glutathione (M00118)
Lipoic acid biosynthesis, plants and bacteria, octanoyl-ACP => dihydrolipoyl-E2/H (M00881)
Molybdenum cofactor biosynthesis, GTP => molybdenum cofactor (M00880)
